One subsystem of Carica_papaya_SEED_model (dengxiao01/model_contorl), a genome-scale metabolic model of Carica papaya: 3 reactions and 2 genes.
The model file names no subsystems; reactions are grouped by the subsystem or pathway that their identifiers have in BiGG, VMH, KEGG or MetaCyc, so a group may be only a fragment of its pathway.

1. geranylgeranyl diphosphate isopentenyl diphosphate transtransferase d0, EC 2.5.1.81
   Isopentenyldiphosphate + Geranylgeranyl diphosphate => PPi + H+ + pendp  (stroma_0)
   Genes: evm.model.supercontig_17.47 or evm.model.supercontig_1272.2

2. geranylgeranyl diphosphate isopentenyl diphosphate transtransferase m0, EC 2.5.1.81
   Isopentenyldiphosphate + Geranylgeranyl diphosphate => PPi + H+ + pendp  (mitochondria_0)
   Genes: evm.model.supercontig_17.47 or evm.model.supercontig_1272.2

3. geranylgeranyl diphosphate isopentenyl diphosphate transtransferase r0, EC 2.5.1.81
   Isopentenyldiphosphate + Geranylgeranyl diphosphate => PPi + H+ + pendp  (endoplasmic_Reticulum_0)
   Genes: evm.model.supercontig_17.47 or evm.model.supercontig_1272.2

Genes: evm.model.supercontig_17.47, evm.model.supercontig_1272.2

Subsystem: ophiobolin F biosynthesis